Pentose phosphate pathway in an organism or community that the file does not name
Subsystem of iHN637_CO (FrekMown/chemocobra), a genome-scale metabolic model of an organism or community that the file does not name. It holds 9 reactions and 14 genes.
The model file names no subsystems; reactions are grouped by the subsystem or pathway that their identifiers have in BiGG, VMH, KEGG or MetaCyc, so a group may be only a fragment of its pathway.

1. 2-dehydro-3-deoxy-phosphogluconate aldolase, EC 4.1.2.14, 4.1.2.55
   2-Dehydro-3-deoxy-D-gluconate 6-phosphate → Glyceraldehyde 3-phosphate + Pyruvate  (cytosol)
   Genes: CLJU_RS05705 or CLJU_RS06680

2. Transaldolase, EC 2.2.1.2
   Glyceraldehyde 3-phosphate + Sedoheptulose 7-phosphate ⇌ D-Erythrose 4-phosphate + D-Fructose 6-phosphate  (cytosol)
   Genes: CLJU_RS12790 or CLJU_RS19520

3. Sedoheptulose 1,7-bisphosphate D-glyceraldehyde-3-phosphate-lyase, EC 4.1.2, 4.1.2.13
   Sedoheptulose 1,7-bisphosphate ⇌ Dihydroxyacetone phosphate + D-Erythrose 4-phosphate  (cytosol)
   Genes: CLJU_RS00320

4. Transketolase, EC 2.2.1.1
   D-Erythrose 4-phosphate + D-Xylulose 5-phosphate ⇌ D-Fructose 6-phosphate + Glyceraldehyde 3-phosphate  (cytosol)
   Genes: (CLJU_RS01495 and CLJU_RS01500) or (CLJU_RS12720 and CLJU_RS12725)

5. Transketolase, EC 2.2.1.1
   Alpha-D-Ribose 5-phosphate + D-Xylulose 5-phosphate ⇌ Glyceraldehyde 3-phosphate + Sedoheptulose 7-phosphate  (cytosol)
   Genes: (CLJU_RS01495 and CLJU_RS01500) or (CLJU_RS12720 and CLJU_RS12725)

6. Phosphofructokinase (s7p), EC 2.7.1, 2.7.1.11
   ATP + Sedoheptulose 7-phosphate → ADP + H+ + Sedoheptulose 1,7-bisphosphate  (cytosol)
   Genes: CLJU_RS01590 or CLJU_RS12705

7. Phosphogluconate dehydrogenase, EC 1.1.1.351, 1.1.1.44
   6-Phospho-D-gluconate + NADP+ → CO2 + NADPH + D-Ribulose 5-phosphate  (cytosol)
   Genes: CLJU_RS05685

8. Ribulose 5-phosphate 3-epimerase, EC 5.1.3.1
   D-Ribulose 5-phosphate ⇌ D-Xylulose 5-phosphate  (cytosol)
   Genes: CLJU_RS06205

9. Ribose-5-phosphate isomerase, EC 5.3.1.6
   Alpha-D-Ribose 5-phosphate ⇌ D-Ribulose 5-phosphate  (cytosol)
   Genes: CLJU_RS01130

Genes: CLJU_RS05705, CLJU_RS06680, CLJU_RS00320, CLJU_RS05685, CLJU_RS01590, CLJU_RS12705, CLJU_RS06205, CLJU_RS01130, CLJU_RS12790, CLJU_RS19520, CLJU_RS01495, CLJU_RS01500, CLJU_RS12720, CLJU_RS12725